C5-Branched dibasic acid metabolism in Dictyoglomus thermophilum (strain ATCC 35947 / DSM 3960 / H-6-12)
Subsystem of Path2Models BMID000000140912, a genome-scale metabolic model of Dictyoglomus thermophilum (strain ATCC 35947 / DSM 3960 / H-6-12). It holds 8 reactions and 14 genes.
The model assigns no subsystems; reactions are grouped by the KEGG pathway of their KEGG reaction, so a group may be only a fragment of its pathway. Arrows are two-way because the pipeline did not curate directions.

1. R03898 (MNXR15483_i), EC 4.2.1.35
   H2O + citraconate(2-) ⇌ D-erythro-3-methylmalate(2-)  (intracellular)
   Genes: DICTH_1064 or DICTH_1065

2. (2R,3S)-3-methylmalate:NAD+ oxidoreductase (MNXR14719_i), EC 1.1.1.85, 1.1.1.n5
   NADH(2-) + CO(2) + 2-oxobutanoate ⇌ D-erythro-3-methylmalate(2-) + NAD(+)  (intracellular)
   Genes: DICTH_1066

3. (R)-2-Methylmalate hydro-lyase (MNXR7636_i), EC 4.2.1.35
   H2O + citraconate(2-) ⇌ D-citramalate(2-)  (intracellular)
   Genes: DICTH_1064 or DICTH_1065

4. pyruvate:pyruvate acetaldehydetransferase (decarboxylating) (MNXR392_i), EC 2.2.1.6, 4.1.3.18
   H(+) + 2 pyruvate ⇌ CO(2) + 2-acetyllactate  (intracellular)
   Genes: DICTH_1060 or DICTH_1061 or MetaCyc_GHF9_1053_MONOMER or MetaCyc_GHF9_1054_MONOMER

5. L-threo-3-Methylaspartate carboxy-aminomethylmutase (MNXR32815_i), EC 5.4.99.1
   L-glutamate ⇌ threo-3-methyl-L-aspartate(1-)  (intracellular)
   Genes: DICTH_1230 or DICTH_1232 or MetaCyc_GHF9_1219_MONOMER or MetaCyc_GHF9_1218_MONOMER or MetaCyc_GHF9_1220_MONOMER

6. L-threo-3-Methylaspartate ammonia-lyase (MNXR5496_i), EC 4.3.1.2
   mesaconate + NH4(+) ⇌ threo-3-methyl-L-aspartate(1-)  (intracellular)
   Genes: DICTH_1229 or MetaCyc_GHF9_1217_MONOMER

7. (2S)-2-hydroxy-2-methylbutanedioate pyruvate-lyase (acetate-forming) (MNXR5769_i), EC 4.1.3.22
   pyruvate + acetate ⇌ L-citramalate(2-)  (intracellular)

8. (S)-2-Methylmalate hydro-lyase (MNXR5974_i), EC 4.2.1.34
   L-citramalate(2-) ⇌ mesaconate + H2O  (intracellular)

Genes: DICTH_1064, DICTH_1065, DICTH_1066, DICTH_1060, DICTH_1061, MetaCyc_GHF9_1053_MONOMER, MetaCyc_GHF9_1054_MONOMER, DICTH_1230, DICTH_1232, MetaCyc_GHF9_1219_MONOMER, MetaCyc_GHF9_1218_MONOMER, MetaCyc_GHF9_1220_MONOMER, DICTH_1229, MetaCyc_GHF9_1217_MONOMER